Model Exported from COBRA Toolbox (emilpaulitz/PCM): MetaCyc:heme b biosynthesis I (aerobic)
Organism: an organism or community that the file does not name
6 reactions and 5 genes.

reaction | equation | compartment | EC | gene rule | PMID
CPPGO_h: coproporphyrinogen III oxidase d0 | O2, oxygen + 2 H+, proton + Coproporphyrinogen_III => 2 H2O, water + Protoporphyrinogen_IX + 2 CO2, carbon dioxide | chloroplast | 1.3.3.3 | ATZin9_1G12160 | -
R03222: protoporphyrinogen-IX:oxygen oxidoreductase | 3 O2, oxygen + Protoporphyrinogen_IX => 3 Hydrogen peroxide + Protoporphyrin | chloroplast | 1.3.3.4 | ATZin9_4G12500 | -
R00310: protoheme ferro-lyase (protoporphyrin-forming) | Protoporphyrin + Fe2+ => Heme + 2 H+, proton | chloroplast | - | ATZin9_5G32530 | -
R00310_REV: protoheme ferro-lyase (protoporphyrin-forming) (reversible) | Heme + 2 H+, proton => Protoporphyrin + Fe2+ | chloroplast | - | ATZin9_5G32530 | -
UPPD_h_EXP_1: uroporphyrinogen III decarboxylase d0 | 4 H+, proton + Uroporphyrinogen_III => Coproporphyrinogen_III + 4 CO2, carbon dioxide | chloroplast | 4.1.1.37 | ATZin9_2G40570 | -
UPPD_h_EXP_2: uroporphyrinogen III decarboxylase d0 | 4 H+, proton + Uroporphyrinogen_III => Coproporphyrinogen_III + 4 CO2, carbon dioxide | chloroplast | 4.1.1.37 | ATZin9_3G24010 | -